Linoleic acid metabolism in Campylobacter jejuni subsp. jejuni PT14
Subsystem of Path2Models BMID000000142063, a genome-scale metabolic model of Campylobacter jejuni subsp. jejuni PT14. It holds 1 reaction and 1 gene.
The model assigns no subsystems; reactions are grouped by the KEGG pathway of their KEGG reaction, so a group may be only a fragment of its pathway. Arrows are two-way because the pipeline did not curate directions.

1. Phosphatidylcholine 2-acylhydrolase, EC 3.1.1.4
   linoleate + 1-acylglycerophosphocholine <=> a 1,2-diacyl-sn-glycero-3-phosphocholine + H2O  (intracellular)
   Genes: A911_06565